Methylglyoxal metabolism in Saccharomyces cerevisiae S288C
Subsystem of tarmod3 (hongzhonglu/AlphaGEM), a genome-scale metabolic model of Saccharomyces cerevisiae S288C. It holds 6 reactions.

1. Putative aryl-alcohol dehydrogenase AAD3 (EC 1.1.1.-) (r_4175)
   NAD + 3-chlorobenzyl alcohol <-> H+ + NADH + 3-chlorobenzaldehyde  (cytosol)
   Genes: unknown gene
   Note: added after new annotation (PR #142)

2. Putative aryl-alcohol dehydrogenase AAD3 (EC 1.1.1.-) (r_4176)
   NAD + 3-hydroxybenzyl alcohol <-> H+ + NADH + 3-hydroxybenzaldehyde  (cytosol)
   Genes: unknown gene
   Note: added after new annotation (PR #142)

3. Putative aryl-alcohol dehydrogenase AAD3 (EC 1.1.1.-) (r_4177)
   NAD + 3-methylbenzyl alcohol <-> H+ + NADH + 3-methylbenzaldehyde  (cytosol)
   Genes: unknown gene
   Note: added after new annotation (PR #142)

4. Putative aryl-alcohol dehydrogenase AAD3 (EC 1.1.1.-) (r_4178)
   NAD + 4-isopropylbenzyl alcohol <-> H+ + NADH + p-cumic aldehyde  (cytosol)
   Genes: unknown gene
   Note: added after new annotation (PR #142)

5. Putative aryl-alcohol dehydrogenase AAD3 (EC 1.1.1.-) (r_4179)
   NAD + 4-methylbenzyl alcohol <-> H+ + NADH + 4-methylbenzaldehyde  (cytosol)
   Genes: unknown gene
   Note: added after new annotation (PR #142)

6. Benzyl alcohol:NAD+ oxidoreductase (r_4180), EC 1.1.1.-
   NAD + benzyl alcohol <-> H+ + NADH + benzaldehyde  (cytosol)
   Genes: unknown gene
   Note: added after new annotation (PR #142)